Staphylococcus_aureus_subsp._aureus_N315_GCF_000009645.1 (wupeng1998/PEAR), a genome-scale metabolic model of Staphylococcus aureus subsp. aureus N315: subsystems with one or two reactions
The model file names no subsystems; reactions are grouped by the subsystem or pathway that their identifiers have in BiGG, VMH, KEGG or MetaCyc, so a group may be only a fragment of its pathway.

1. CoA:apo-[acyl-carrier-protein] pantetheinephosphotransferase
   Apo-[acyl-carrier-protein] + CoA -> Acyl carrier protein + Adenosine 3',5'-bisphosphate  (cytosol)
   Genes: WP_000581197.1
Subsystem: Pantothenate and CoA biosynthesis

1. succinate:quinone oxidoreductase
   Quinone + Succinate <-> Hydroquinone, p-Hydroquinone, Quinol, Reduced quinone + Fumarate  (cytosol)
   Genes: WP_000079317.1 or WP_000818278.1 or WP_000139712.1 or WP_000818278.1 or WP_000139712.1
Subsystem: Citrate cycle (TCA cycle)

1. X
   2 3 Hydroxyanthranilate + 4 O2 -> Cinnavalininate, Cinnabarinic acid + 2 Hydrogen peroxide + 2 H+ + 2 Superoxide anion  (cytosol)
   Genes: WP_000082539.1 or WP_000082539.1
Subsystem: Tryptophan metabolism

1. X
   R-S-Cysteinylglycine, [L-Cysteinylglycine]-S-conjugate + H2O <-> S-Substituted L-cysteine, R-S-Cysteine, L-Cysteine S-conjugate + Glycine  (cytosol)
   Genes: WP_001009692.1
2. Glutathione peridoxase, EC 1.11.1.9
   2 Reduced glutathione + Hydrogen peroxide -> Oxidized glutathione + 2 H2O  (cytosol)
   Genes: WP_000448078.1 or WP_001065268.1
Subsystem: Glutathione metabolism

1. X
   Acetate + Lactoyl-CoA <-> Acetyl-CoA + L-Lactate  (cytosol)
   Genes: WP_001795358.1
Subsystem: Styrene degradation

1. protein-N(pi)-phosphohistidine:galactitol 1-phosphotransferase
   Galactitol + Protein N(pi)-phospho-L-histidine -> Protein histidine, Protein L-histidine, [Protein]-L-histidine + Galactitol 1-phosphate  (cytosol)
   Genes: WP_000815795.1 or WP_000120109.1 or WP_000815795.1 or WP_000531476.1 or WP_000120109.1
Subsystem: Galactose metabolism

1. Penicillin hydrolase
   H2O + Penicillin <-> Penicilloic acid  (cytosol)
   Genes: WP_000733285.1
Subsystem: Penicillin and cephalosporin biosynthesis

1. sedoheptulose-7-phosphate:D-glyceraldehyde-3-phosphate glycolaldehydetransferase, sedoheptulose-7-phosphate:D-glyceraldehyde-3-phosphate glycolaldehydetransferase
   Aminofructose 6-phosphate, Amino-D-fructose 6-phosphate + Alpha-D-Ribose 5-phosphate <-> Iminoerythrose 4-phosphate, Imino-D-erythrose 4-phosphate + Sedoheptulose 7-phosphate  (cytosol)
   Genes: WP_000481443.1
Subsystem: Biosynthesis of ansamycins

1. (2-naphthyl)methanol:NAD+ oxidoreductase
   2-Naphthaldehyde, 2-Naphthalenecarboxaldehyde + H+ + NADH -> (2-Naphthyl)methanol, 2-Naphthalenemethanol, 2-Hydroxymethylnaphthalene + NAD+  (cytosol)
   Genes: WP_000955781.1 or WP_000955781.1
Subsystem: Naphthalene degradation

1. Glutathione: 15-HPETE oxidoreductase
   15-Hydroperoxyeicosatetraenoic acid + 2 Reduced glutathione <-> (15S)-15-Hydroxy-5,8,11-cis-13-trans-eicosatetraenoate, (15S)-15-Hydroxy-5,8,11-cis-13-trans-icosatetraenoate, (5Z,8Z,11Z,13E)-(15S)-15-Hydroxyicosa-5,8,11,13-tetraenoic acid, 15(S)-HETE + Oxidized glutathione + H2O  (cytosol)
   Genes: WP_000448078.1 or WP_001065268.1
Subsystem: Arachidonic acid metabolism

1. X
   L-Ascorbate + Protein N(pi)-phospho-L-histidine -> Protein histidine, Protein L-histidine, [Protein]-L-histidine + L-ascorbate-6-phosphate  (cytosol)
   Genes: WP_000050760.1 or WP_001147974.1
Subsystem: Ascorbate and aldarate metabolism

1. 3-methylcrotonyl-CoA:acetyl-CoA C-acyltransferase
   5-Methyl-3-oxo-4-hexenoyl-CoA + CoA -> 3-Methylbut-2-enoyl-CoA + Acetyl-CoA  (cytosol)
   Genes: WP_001154619.1
Subsystem: Geraniol degradation

1. farnesal:NAD+ oxidoreductase
   2-trans,6-trans-Farnesal, trans,trans-Farnesal, Farnesal, (2E,6E)-3,7,11-Trimethyl-2,6,10-dodecatrienal, (2E,6E)-Farnesal + H2O + NAD+ -> Farnesoic acid, trans,trans-Farnesoic acid, (2E,6E)-Farnesoate + H+ + NADH  (cytosol)
   Genes: WP_001206093.1 or WP_000290397.1
Subsystem: Insect hormone biosynthesis

1. 4-hydroxy-5-phenyltetrahydro-1,3-oxazin-2-one:NAD+ oxidoreductase
   4-Hydroxy-5-phenyltetrahydro-1,3-oxazin-2-one + NAD+ -> 5-Phenyl-1,3-oxazinane-2,4-dione + H+ + NADH  (cytosol)
   Genes: WP_001200747.1 or WP_001200747.1
Subsystem: Drug metabolism - cytochrome P450

1. 2-dehydro-L-idonate:NADP+ 5-oxidoreductase
   2,5-diketo-D-gluconate + H+ + NADPH -> 2-Dehydro-L-idonate, 2-Dehydro-L-idonic acid, L-Sorbosonate, L-Sorbosonic acid, 2-Keto-L-gulonate, 2-Keto-L-gulonic acid, L-xylo-Hex-2-ulosonic acid, L-Ketoidonate, L-Ketoidonic acid + NADP+  (cytosol)
   Genes: WP_001015500.1
Subsystem: ketogluconate metabolism

1. 5,10-methylenetetrahydromethanopterin:glycine hydroxymethyltransferase
   5,6,7,8-tetrahydromethanopterin + L-Serine <-> 5,10-Methylenetetrahydromethanopterin, N5,N10-Methylenetetrahydromethanopterin + Glycine + H2O  (cytosol)
   Genes: WP_000120494.1
2. Formate dehydrogenase, EC 1.2.1.2
   Formate + NAD+ -> CO2 + NADH  (cytosol)
   Genes: WP_000706135.1
Subsystem: Methane metabolism

1. 5-methyltetrahydropteroyltri-L-glutamate:L-selenohomocysteine Se-methyltransferase
   5 Methyltetrahydropteroyltri L glutamate C25H36N8O12 + Selenohomocysteine -> Tetrahydropteroyltri L glutamate C24H34N8O12 + Selenomethionine  (cytosol)
   Genes: WP_000077317.1 or WP_000207623.1 or WP_000077317.1
2. methaneselenol:NADP+ oxidoreductase
   Methylselenic acid, Methylseleninate + 2 H+ + 2 NADPH <-> 2 H2O + Methaneselenol + 2 NADP+  (cytosol)
   Genes: WP_000134963.1 or WP_000134963.1
Subsystem: Selenocompound metabolism

1. adenylyl-molybdopterin:molybdate molybdate transferase (AMP-forming)
   Molybdate + Adenylated molybdopterin -> AMP + H2O + Molybdenum cofactor  (cytosol)
   Genes: WP_000259717.1
Subsystem: molybdenum cofactor biosynthesis

1. 4,4'-diapophytoene:FAD oxidoreductase
   4,4'-Diaponeurosporene + FAD -> 4,4'-Diapolycopene + FADH2  (cytosol)
   Genes: WP_000686168.1
Subsystem: Carotenoid biosynthesis

1. D-ribose 5-phosphate,D-glyceraldehyde 3-phosphate pyridoxal 5'-phosphate-lyase (glutamine-hydrolyzing)
   Glyceraldehyde 3-phosphate + L-Glutamine + Alpha-D-Ribose 5-phosphate -> L-Glutamate + 3 H2O + Phosphate + Pyridoxal 5'-phosphate  (cytosol)
   Genes: WP_000034728.1 or WP_000690439.1 or WP_000690439.1 or WP_000034728.1
Subsystem: pyridoxal 5'-phosphate biosynthesis II

1. (3R)-3-hydroxyacyl-[acyl-carrier protein] hydro-lyase (trans-2-enoyl-[acyl-carrier protein]-forming)
   (3R)-3-Hydroxyacyl-[acyl-carrier protein] -> trans-2,3-Dehydroacyl-[acyl-carrier protein], trans-2-Enoyl-[acyl-carrier protein] + H2O  (cytosol)
   Genes: WP_000447678.1
Subsystem: fatty acid elongation -- saturated

1. 6-phospho-D-gluconate:NAD+ 2-oxidoreductase (decarboxylating)
   6-Phospho-D-gluconate + NAD+ -> CO2 + H+ + NADH + D-Ribulose 5-phosphate  (cytosol)
   Genes: WP_000193707.1
Subsystem: heterolactic fermentation

1. meso-2,3-butanediol:NAD+ oxidoreductase [(R)-acetoin forming]
   meso-2,3-Butanediol + NAD+ <-> R Acetoin + H+ + NADH  (cytosol)
   Genes: WP_000183771.1 or WP_000824948.1
2. R R  butanediol dehydrogenase, EC 1.1.1.4
   R R 2 3 Butanediol + NAD+ <-> R Acetoin + H+ + NADH  (cytosol)
   Genes: WP_000183771.1
Subsystem: Butanoate metabolism

1. UDP-2-acetamido-2,6-dideoxy-beta-L-talose 2-epimerase
   UDP-N-acetyl-beta-L-pneumosamine -> UDP-N-acetyl-beta-L-fucosamine  (cytosol)
   Genes: WP_000413171.1 or WP_000413171.1
Subsystem: UDP-N-acetyl-beta-L-fucosamine biosynthesis

1. D-ribose pyranase
   beta-D-Ribopyranose, Ribose <-> beta-D-Ribofuranose  (cytosol)
   Genes: WP_000747873.1
Subsystem: ribose phosphorylation

1. Glycerate kinase, EC 2.7.1.165, 2.7.1.31
   ATP + (R)-Glycerate -> 3-Phospho-D-glycerate + ADP + H+  (cytosol)
   Genes: WP_000866737.1 or WP_001176863.1
2. Dehydroglycine Hydratase
   Dehydroglycine + H2O + H+ -> Glyoxylate + Ammonium  (cytosol)
   Genes: none (spontaneous)
Subsystem: Glyoxylate Metabolism

1. Phosphoribosylaminoimidazole carboxylase, EC 4.1.1.21
   5-amino-1-(5-phospho-D-ribosyl)imidazole-4-carboxylate + H+ -> 5-amino-1-(5-phospho-D-ribosyl)imidazole + CO2  (cytosol)
   Genes: WP_000861572.1
Subsystem: IMP Biosynthesis

1. Arginase, EC 3.5.3.1
   L-Arginine + H2O -> Ornithine + Urea  (cytosol)
   Genes: WP_000167867.1
Subsystem: Urea cycle/amino group metabolism

1. NAPRTase (rev), EC 2.4.2.11
   H+ + Nicotinate + 5-Phospho-alpha-D-ribose 1-diphosphate -> Nicotinate D-ribonucleotide + Diphosphate  (cytosol)
   Genes: WP_000284436.1
Subsystem: Nicotinate and nicotinamide metabolism

1. Pyruvate carboxylase, EC 6.4.1.1
   ATP + Bicarbonate + Pyruvate -> ADP + H+ + Oxaloacetate + Phosphate  (cytosol)
   Genes: WP_000809514.1
2. Pyruvate dehydrogenase (dihydrolipoamide dehydrogenase) reversible, EC 1.8.1.4
   Dihydrolipoamide + NAD+ <-> H+ + Lipoamide + NADH  (cytosol)
   Genes: WP_000860592.1 or WP_000260117.1 or WP_001291533.1
Subsystem: TCA cycle

1. [acyl-carrier-protein] phosphodiesterase, EC 3.1.4.14
   Acyl carrier protein + H2O -> Apoprotein + H+ + Pantetheine 4'-phosphate  (cytosol)
   Genes: WP_001151451.1
Subsystem: Vitamins & Cofactor Biosynthesis

1. GTP cyclohydrolase II
   GTP + 3 H2O -> 2 5 Diamino 6 hydroxy 4 5 phosphoribosylamino pyrimidine + Formate + 2 H+ + Diphosphate  (cytosol)
   Genes: WP_001159037.1
2. Diaminohydroxyphosphoribosylaminopyrimidine deaminase
   2 5 Diamino 6 hydroxy 4 5 phosphoribosylamino pyrimidine + H2O + H+ -> 5-Amino-6-(5'-phosphoribosylamino)uracil + Ammonium  (cytosol)
   Genes: WP_000077358.1
Subsystem: Riboflavin metabolism

1. Glycerol-3-phosphate cytidylyltransferase, EC 2.7.7.39
   CTP + Glycerol 3-phosphate + H+ -> CDPglycerol + Diphosphate  (cytosol)
   Genes: WP_000832260.1
2. Trans-hexaprenyltranstransferase, EC 2.5.1.-
   All trans Hexaprenyl diphosphate + Isopentenyl diphosphate -> All-trans-Heptaprenyl diphosphate + Diphosphate  (cytosol)
   Genes: WP_000450555.1 and WP_001096471.1
Subsystem: Teichoic acid biosynthesis

1. 6-pyruvoyltetrahydropterin synthase, EC 4.2.3.12
   2-Amino-4-hydroxy-6-(erythro-1,2,3-trihydroxypropyl)dihydropteridine triphosphate -> 6-Pyruvoyl-5,6,7,8-tetrahydropterin + Inorganic triphosphate  (cytosol)
   Genes: WP_000941336.1
Subsystem: Tetrahydrobiopterin

1. Raffinose hydrolyzing enzyme, EC 3.2.1.26
   H2O + Raffinose -> D-Fructose + Melibiose  (cytosol)
   Genes: WP_000141432.1
Subsystem: Raffinose Metabolism

1. UDP-N-acetyl-D-glucosamine 2-epimerase (Hydrolysis), EC 3.2.1.183, 5.1.3.14, 5.1.3.7
   H2O + UDP-N-acetyl-D-glucosamine -> N-Acetyl-D-mannosamine + H+ + UDP  (cytosol)
   Genes: WP_001793242.1
2. UDP-N-acetylglucosamine 4-epimerase, EC 5.1.3.2, 5.1.3.7
   UDP-N-acetyl-D-glucosamine -> UDP-N-acetyl-D-galactosamine  (cytosol)
   Genes: WP_001793242.1 or WP_001230679.1
Subsystem: Aminosugar metabolism

1. Glyoxalase I; Ni-dependent, EC 4.4.1.5
   (R)-S-Lactoylglutathione <-> Reduced glutathione + Methylglyoxal  (cytosol)
   Genes: WP_000076404.1
Subsystem: Calvin cycle/Pentose phosphate pathway

1. Catechol 2 3 dioxygenase, EC 1.13.11.2
   Catechol + O2 -> 2-Hydroxymuconate semialdehyde  (cytosol)
   Genes: WP_000863968.1
Subsystem: Aromatic Compounds Degradation, Toluene Pathway

1. D-ribulokinase (D-ribulose), EC 2.7.1.16, 2.7.1.47
   ATP + D-Ribulose -> ADP + H+ + D-Ribulose 5-phosphate  (cytosol)
   Genes: WP_000122354.1
Subsystem: Pentose and glucuronate interconversions

1. 1D-myo-Inositol 4-phosphate phosphohydrolase, EC 3.1.3.25
   H2O + 1D-myo-Inositol 4-phosphate -> Myo-Inositol + Phosphate  (cytosol)
   Genes: WP_000130454.1
2. 1D-myo-Inositol 3-phosphate phosphohydrolase, EC 3.1.3.25
   H2O + 1D-myo-Inositol 3-phosphate -> Myo-Inositol + Phosphate  (cytosol)
   Genes: WP_000130454.1
Subsystem: Inositol phosphate metabolism

1. Potassium transport out via proton antiport
   H+ [extracellular space] + Potassium [cytosol] <-> H+ [cytosol] + Potassium [extracellular space]
   Genes: (WP_000514290.1 and WP_001045079.1) or (WP_000021865.1 and WP_000514290.1)
Subsystem: Channel-type facilitator

1. Aminoacetaldehyde oxidation
   Aminoacetaldehyde + H2O + NAD+ -> Glycine + 2 H+ + NADH  (cytosol)
   Genes: WP_001206093.1
2. Adenosine 5'-phosphosulfate reductase;, EC 1.8.4.10
   1198 Adenosine 5'-phosphosulfate + 1198 Reduced thioredoxin -> 1198 AMP + 2396 H+ + 1198 Sulfite + 1198 Oxidized thioredoxin  (cytosol)
   Genes: WP_001018928.1
Subsystem: Sulfur metabolism

1. 4-Aminobutyraldehyde:NAD+ oxidoreductase, EC 1.2.1.3
   4-Aminobutanal + H2O + NADP+ -> 4-Aminobutanoate + 2 H+ + NADPH  (cytosol)
   Genes: WP_001206093.1
Subsystem: Urea cycle and metabolism of amino groups

1. Acyl CoA dehydrogenase  2 methylbutnoyl CoA, EC 1.3.99.2
   2 2-Methylbutanoyl-CoA + O2 -> 2 Trans-2-Methylbut-2-enoyl-CoA + 2 H2O  (cytosol)
   Genes: WP_000999205.1
Subsystem: Lipids

1. Pyridoxal 5  phsophate synthase
   Glyceraldehyde 3-phosphate + L-Glutamine + Alpha-D-Ribose 5-phosphate -> Pyridoxal 5'-phosphate + Unknown 2  (cytosol)
   Genes: WP_000034728.1
Subsystem: Coenzymes and prosthetic groups

1. Succinate dehydrogenase
   FADH2 [cytosol] + 2 H+ [extracellular space] + Menaquinone 7 [cytosol] -> FAD [cytosol] + 2 H+ [cytosol] + Menaquinol 7 [cytosol]
   Genes: (WP_000211545.1 and WP_000831496.1 and WP_000948295.1) or (WP_000046076.1 and WP_000794020.1 and WP_000948295.1 and WP_001168903.1)
Subsystem: Carbohydrates and related molecules

1. Major Facilitator(MFS) TCDB:2.A.18.6.3
   L-Aspartate [extracellular space] + Sodium [extracellular space] -> L-Aspartate [cytosol] + Sodium [cytosol]
   Genes: WP_000571591.1 or WP_001173165.1
Subsystem: Secondary transporters

1. Glutamate synthase (ferredoxin)
   2-Oxoglutarate + 2 Reduced ferredoxin + L-Glutamine + 2 H+ -> 2 Oxidized ferredoxin + 2 L-Glutamate  (cytosol)
   Genes: WP_000143494.1
Subsystem: Amino acid metabolism: Alanine, Aspartate and Glutamate metabolism

1. 3-Aminopropanoate 2-oxoglutarate aminotransferase
   2-Oxoglutarate + Beta-Alanine <-> L-Glutamate + Malonate semialdehyde  (cytosol)
   Genes: WP_000030072.1
Subsystem: Alanine, aspartate and glutamate metabolism

1. GcvH-L complex formation
   Gcvh-L protein ->  (cytosol)
   Genes: WP_000731878.1
2. GcvH-L complex formation
   GcvH protein ->  (cytosol)
   Genes: WP_000290491.1
Subsystem: Intracellular source/sink

1. X
   5 H+ + 3 NADPH + Sulfite -> 3 H2O + Hydrogen sulfide + 3 NADP+  (cytosol)
   Genes: WP_000775150.1
Subsystem: Sulfite metabolism

1. Betaine-aldehyde dehydrogenase, EC 1.2.1.8
   Betaine aldehyde + H2O + NADP+ -> Glycine betaine + 2 H+ + NADPH  (cytosol)
   Genes: WP_000421713.1
Subsystem: Alternate Carbon and Nitrogen source, Amines and Polyamines Metabolism

1. Choline dehydrogenase, EC 1.1.1.1, 1.1.99.1
   Choline + NAD+ -> Betaine aldehyde + H+ + NADH  (cytosol)
   Genes: WP_000066521.1
2. Amidase, EC 3.5.1.4
   Acetamide + H2O -> Acetate + Ammonium  (cytosol)
   Genes: WP_000867951.1
Subsystem: Other Amino Acid Metabolism

1. Superoxide dismutase, EC 1.15.1.1
   2 H+ + 2 Superoxide anion -> Hydrogen peroxide + O2  (cytosol)
   Genes: WP_000874681.1 or WP_000863556.1
Subsystem: ROS Detoxification

1. Farnesyltranstransferase, EC 2.5.1.29
   Farnesyl diphosphate + Isopentenyl diphosphate -> Geranylgeranyl diphosphate + Diphosphate  (cytosol)
   Genes: WP_000450555.1 and WP_001096471.1
2. Hydroxymethylglutaryl CoA synthase, EC 2.3.3.10
   Acetoacetyl-CoA + Acetyl-CoA + H2O -> CoA + H+ + Hydroxymethylglutaryl CoA  (cytosol)
   Genes: WP_000151982.1
Subsystem: Cholesterol metabolism

1. Adenylate kinase (d form)
   DAMP + DATP <-> 2 DADP  (cytosol)
   Genes: WP_001021468.1
2. Sulfate adenylyltransferase, EC 2.7.7.4
   ATP + H+ + Sulfate -> Adenosine 5'-phosphosulfate + Diphosphate  (cytosol)
   Genes: Unknow
Subsystem: Nucleotides

1. D-alanine transaminase, EC 2.6.1.21
   2-Oxoglutarate + D-Alanine <-> D-Glutamate + Pyruvate  (cytosol)
   Genes: WP_000411084.1
Subsystem: Stickland Reaction

1. Arginine/ornithine antiporter
   L-Arginine [extracellular space] + Ornithine [cytosol] <-> L-Arginine [cytosol] + Ornithine [extracellular space]
   Genes: WP_001005835.1
Subsystem: ARG transport

1. B-ketoacyl synthetase (palmitate, n-C16:0), EC 2.3.1.41, 2.3.1.85
   Acetyl-CoA + 20 H+ + 7 Malonyl CoA + 14 NADPH -> 7 CO2 + 8 CoA + 6 H2O + Hexadecanoate (n-C16:0) + 14 NADP+  (cytosol)
   Genes: WP_000081231.1 and WP_001100526.1
Subsystem: Fatty acid elongation

1. Uroporphyrinogen decarboxylase (uroporphyrinogen I), EC 4.1.1.37
   4 H+ + Uroporphyrinogen I -> 4 CO2 + Coproporphyrinogen I  (cytosol)
   Genes: WP_000233526.1
Subsystem: Porphyrin and chlorophyll metabolism

1. Urease, EC 3.5.1.5
   H2O + 2 H+ + Urea -> CO2 + 2 Ammonium  (cytosol)
   Genes: (WP_000002973.1 and WP_000344352.1 and WP_000565254.1 and WP_000634589.1) or (WP_000008673.1 and WP_000545928.1 and WP_000612126.1)
Subsystem: UREA CYCLE

1. D-Glyceraldehyde dehydrogenase, EC 1.2.1.3
   D-Glyceraldehyde + H2O + NAD+ -> (R)-Glycerate + 2 H+ + NADH  (cytosol)
   Genes: WP_001206093.1
Subsystem: Glycerolipid metabolism

1. Pyruvate dehydrogenase (dihydrolipoamide) reversible, EC 2.3.1.12, 2.3.1.168
   S-Acetyldihydrolipoamide + CoA <-> Acetyl-CoA + Dihydrolipoamide  (cytosol)
   Genes: WP_000863439.1
Subsystem: Gluconeogenesis

1. Anthranilate synthase 2, EC 4.1.3.27
   Chorismate + Ammonium -> Anthranilate + H2O + H+ + Pyruvate  (cytosol)
   Genes: WP_000350970.1 and WP_000604514.1 and WP_000604816.1
Subsystem: Phenylalanine, tyrosine and tryptophan biosynthesis

1. UDP-N-acetylglucosamine-N-acetylmuramyl-(pentapeptide)pyrophosphoryl-undecaprenol N-acetylglucosamine transferase, EC 2.4.1.227
   Undecaprenyl-diphospho-N-acetylmuramoyl-L-alanyl-gamma-D-glutamyl-L-lysyl-D-alanyl-D-alanine + UDP-N-acetyl-D-glucosamine -> H+ + Undecaprenyl-diphospho-N-acetylmuramoyl-(N-acetylglucosamine)-L-alanyl-gamma-D-glutamyl-L-lysyl-D-alanyl-D-alanine + UDP  (cytosol)
   Genes: WP_000160906.1
Subsystem: Peptidoglycan Metabolism

1. D-sorbitol transport via PEP:Pyr PTS
   Phosphoenolpyruvate [cytosol] + D-Sorbitol [extracellular space] -> Pyruvate [cytosol] + D-Sorbitol 6-phosphate [cytosol]
   Genes: WP_000437472.1 or WP_000040051.1
Subsystem: PEP-dependent transporter

1. Isoleucyl-tRNA synthetase, EC 6.1.1.5
   ATP + L-Isoleucine + TRNA(Ile) -> AMP + L-Isoleucyl-tRNA(Ile) + Diphosphate  (cytosol)
   Genes: WP_000384691.1
Subsystem: tRNA charging

1. biomass
   0.000223 10-Formyltetrahydrofolate + 0.513689 L-Alanine + 0.000223 S-Adenosyl-L-methionine + 0.295792 L-Arginine + 0.241055 L-Asparagine + 0.241055 L-Aspartate + 54.1248 ATP + 0.005205 Calcium + 0.005205 Chloride + 0.000576 CoA + 0.0001 Co2+ + 0.133508 CTP + 0.000709 Copper + 0.09158 L-Cysteine + 0.026166 DATP + 0.027017 DCTP + 0.027017 DGTP + 0.026166 DTTP + 0.000223 FAD + 0.006715 Fe2+ + 0.007808 Iron (Fe3+) + 0.26316 L-Glutamine + 0.26316 L-Glutamate + 0.612638 Glycine + 0.215096 GTP + 48.6015 H2O + 0.094738 L-Histidine + 0.290529 L-Isoleucine + 0.195193 Potassium + 0.450531 L-Leucine + 0.343161 L-Lysine + 0.153686 L-Methionine + 0.008675 Magnesium + 0.000223 5,10-Methylenetetrahydrofolate + 0.000691 Manganese + 0.0001 Menaquinol 8 + 0.001831 NAD+ + 0.000447 NADP+ + 0.185265 L-Phenylalanine + 0.221055 L-Proline + 0.000223 Pyridoxal 5'-phosphate + 0.000223 Riboflavin + 0.215792 L-Serine + 0.004338 Sulfate + 0.000223 5,6,7,8-Tetrahydrofolate + 0.000223 Thiamine diphosphate + 0.253687 L-Threonine + 0.056843 L-Tryptophan + 0.137896 L-Tyrosine + 0.1 Undecaprenyl-diphospho-N-acetylmuramoyl-(N-acetylglucosamine)-L-ala-D-glu-meso-2,6-diaminopimeloyl-D-ala-D-ala + 0.144104 UTP + 0.423162 L-Valine + 0.000341 Zinc -> 53.95 ADP + 53.95 H+ + 53.9457 Phosphate + 0.773903 Diphosphate  (cytosol)
2. ATP maintenance requirement, EC 3.6.1.15, 3.6.1.3, 3.6.1.5, 3.6.1.8, 3.6.3.1, 3.6.3.10, 3.6.3.11, 3.6.3.12, 3.6.3.14, 3.6.3.15, 3.6.3.16, 3.6.3.17, 3.6.3.18, 3.6.3.19, 3.6.3.2, 3.6.3.20, 3.6.3.21, 3.6.3.22, 3.6.3.23, 3.6.3.24, 3.6.3.25, 3.6.3.26, 3.6.3.27, 3.6.3.28, 3.6.3.29, 3.6.3.3, 3.6.3.30, 3.6.3.31, 3.6.3.32, 3.6.3.33, 3.6.3.34, 3.6.3.35, 3.6.3.36, 3.6.3.37, 3.6.3.38, 3.6.3.39, 3.6.3.4, 3.6.3.40, 3.6.3.41, 3.6.3.42, 3.6.3.43, 3.6.3.44, 3.6.3.46, 3.6.3.47, 3.6.3.48, 3.6.3.49, 3.6.3.5, 3.6.3.50, 3.6.3.51, 3.6.3.52, 3.6.3.53, 3.6.3.54, 3.6.3.6, 3.6.3.7, 3.6.3.8, 3.6.3.9, 3.6.4.1, 3.6.4.10, 3.6.4.11, 3.6.4.12, 3.6.4.13, 3.6.4.2, 3.6.4.3, 3.6.4.4, 3.6.4.5, 3.6.4.6, 3.6.4.7, 3.6.4.8, 3.6.4.9
   ATP + H2O -> ADP + H+ + Phosphate  (cytosol)
   Genes: none (spontaneous)
Subsystem: Biomass and maintenance functions

1. Aconitate isomerase (spontaneous), EC 5.3.3.7
   Trans-Aconitate <-> Cis-Aconitate  (cytosol)
   Genes: none (spontaneous)
Subsystem: Alternate Carbon

1. Sink needed to allow 5'-deoxyribose to leave system
   5'-deoxyribose ->  (cytosol)
   Genes: none (spontaneous)
2. DMgcald[c]
   Glycolaldehyde ->  (cytosol)
   Genes: Unknow
Subsystem: Intracellular demand

1. Glycine cleavage complex, EC 2.1.2.10
   1198 S Aminomethyldihydrolipoylprotein + 1198 5,6,7,8-Tetrahydrofolate -> 1198 Dihydrolipolprotein + 1198 5,10-Methylenetetrahydrofolate + 1198 Ammonium  (cytosol)
   Genes: WP_000019691.1 or WP_000093349.1
Subsystem: One carbon pool by folate

1. Phosphopantothenate-cysteine ligase, EC 6.3.2.5
   1198 D-4'-Phosphopantothenate + 1198 CTP + 1198 L-Cysteine -> 1198 N-((R)-4-Phosphopantothenoyl)-L-cysteine + 1198 CDP + 1198 H+ + 1198 Phosphate  (cytosol)
   Genes: WP_000722165.1
Subsystem: Vitamins and Cofactor Biosynthesis

1. Inositol 2-dehydrogenase, EC 1.1.1.18
   1198 Myo-Inositol + 1198 NAD+ -> 1198 2-Inosose + 1198 H+ + 1198 NADH  (cytosol)
   Genes: WP_000163820.1
Subsystem: Central Metabolism

1. Phosphoribosylaminoimidazole carboxylase  ATP dependent
   1198 5-amino-1-(5-phospho-D-ribosyl)imidazole + 1198 ATP + 1198 CO2 + 1198 H2O -> 1198 5-amino-1-(5-phospho-D-ribosyl)imidazole-4-carboxylate + 1198 ADP + 2396 H+ + 1198 Phosphate  (cytosol)
   Genes: WP_000861572.1 and WP_001010413.1
Subsystem: Purine metabolism (De novo)

1. Phosphoribosyl AMP cyclohydrolase, EC 3.5.4.19
   H2O + H+ + 1-(5-Phosphoribosyl)-AMP -> 1-(5-Phosphoribosyl)-5-[(5-phosphoribosylamino)methylideneamino]imidazole-4-carboxamide  (cytosol)
   Genes: Unknow
Subsystem: Amino acids and related molecules

1. 4-hydroxy-tetrahydrodipicolinate synthase
   1198 L-Aspartate 4-semialdehyde + 1198 Pyruvate -> 1198 (2S,4S)-4-Hydroxy-2,3,4,5-tetrahydrodipicolinate + 1198 H2O + 1198 H+  (cytosol)
   Genes: WP_000149278.1
Subsystem: Amino acid metabolism: Lysine biosynthesis

1. 2 succinyl 6 hydroxy 2 4 cyclohexadiene 1 carboxylate synthase, EC 2.2.1.9, 2.5.1.64, 4.1.1.71, 4.1.3.-, 4.2.99.20
   1198 2-Oxoglutarate + 1198 H+ + 1198 Isochorismate -> 1198 2-Succinyl-6-hydroxy-2,4-cyclohexadiene-1-carboxylate + 1198 CO2 + 1198 Pyruvate  (cytosol)
   Genes: WP_000526694.1
Subsystem: Ubiquinone and other terpenoid-quinone biosynthesis